GCF_964063355.1_Latilactobacillus_curvatus_CIRM-BIA2781_protein_gapfilled_noO2_appliedMedium (Shinzen31/models_gapfilled), a genome-scale metabolic model of an organism or community that the file does not name: subsystems with one or two reactions
The model file names no subsystems; reactions are grouped by the subsystem or pathway that their identifiers have in BiGG, VMH, KEGG or MetaCyc, so a group may be only a fragment of its pathway.

- Glycerol-3-phosphate + 2-Demethylmenaquinone 8 => Glycerone-phosphate + 2-Demethylmenaquinol 8 in the cytosol. anaerobic glycerol-3-phosphate dehydrogenase (EC 1.1.5.3, 1.1.99.5), encoded by WP_148485121.1.
- Glycerol-3-phosphate + Ubiquinone-8 => Glycerone-phosphate + Ubiquinol-8 in the cytosol. sn-glycerol 3-phosphate:ubiquinone-8 oxidoreductase (EC 1.1.5.3, 1.1.99.5), encoded by WP_148485121.1.
Subsystem: glycerol-3-phosphate to cytochrome bo oxidase electron transfer

- NADP + L-Lyxitol <=> NADPH + L-Arabinose + H+ in the cytosol. L-Arabitol:NADP+ 1-oxidoreductase (EC 1.1.1.21), encoded by WP_367369862.1.
- UTP + Glucose-1-phosphate => PPi + UDP-glucose in the cytosol. UTP:alpha-D-glucose-1-phosphate uridylyltransferase (EC 2.7.7.9), encoded by WP_273960047.1.
Subsystem: Pentose and glucuronate interconversions

- D-Lactate + Ubiquinone-8 => Pyruvate + Ubiquinol-8 in the cytosol. D-lactate dehydrogenase (EC 1.1.-.-, 1.1.2.4, 1.1.5.-), encoded by WP_004270060.1.
Subsystem: superpathway of methylglyoxal degradation

- L-Alanine <=> D-Alanine in the cytosol. alanine racemase (EC 5.1.1.1), encoded by WP_277850935.1 or WP_254670640.1.
- ATP + 2 D-Alanine => Ala-Ala + ADP + Phosphate + H+ in the cytosol. D-AlanineD-Alanine ligase (ADP-forming) (EC 6.3.2.4), encoded by WP_039098404.1.
Subsystem: D-Alanine metabolism

- Cyclic de-hypoxanthine futalosine <=> 1,4-Dihydroxy-6-naphthoate + UNKNOWN in the cytosol. RXN-10622, no gene assigned.
- Adenosine + Chorismate + UNKNOWN <=> 3-{3-[(2R,3S,4R,5R)-5-(6-amino-9H-purin-9-yl)-3,4-dihydroxytetrahydrofuran-2-yl]propanoyl}benzoate in the cytosol. RXN-12345, no gene assigned.
Subsystem: superpathway of menaquinol-8 biosynthesis II

- H2O + PPi => 2 Phosphate + H+ in the cytosol. diphosphate phosphohydrolase (EC 3.6.1.1), encoded by WP_076786910.1.
Subsystem: (aminomethyl)phosphonate degradation

- Glycerone + Phosphoenolpyruvate <=> Pyruvate + Glycerone-phosphate in the cytosol. Phosphoenolpyruvate:glycerone phosphotransferase (EC 2.7.1.121), encoded by WP_039099616.1 or WP_039098097.1 or WP_039099616.1 or WP_004265632.1 or WP_004270374.1.
Subsystem: glycerol degradation V

- L-Glutamine + Glyceraldehyde3-phosphate + D-Ribulose5-phosphate => Pyridoxal phosphate + 3 H2O + Phosphate + L-Glutamate + H+ in the cytosol. Pyridoxal 5-phosphate synthase, no gene assigned.
Subsystem: Vitamin B6 metabolism

- 2-Oxo-6-aminocaproate => delta1-Piperideine-2-carboxylate + H2O + H+ in the cytosol. 6-Amino-2-oxohexanoate cyclation, no gene assigned.
Subsystem: Lysine degradation

- Sedoheptulose7-phosphate + ATP => Sedoheptulose 1,7-bisphosphate + ADP + H+ in the cytosol. ATP:Sedoheptulose 7-phosphate 1-phosphotransferase (EC 2.7.1.11), encoded by WP_004270386.1.
Subsystem: sedoheptulose bisphosphate bypass

- 2-Amino-3-carboxymuconate semialdehyde => Quinolinate + H2O in the cytosol. rxn02989, no gene assigned.
Subsystem: Tryptophan metabolism

- Lipoate + ATP => Lipoyl-AMP + PPi in the cytosol. ATP:lipoate adenylyltransferase (EC 2.7.7.63), encoded by WP_148485150.1.
- (R)-Lipoic acid + ATP => PPi + Lipoyl-AMP in the cytosol. ATP:lipoate adenylyltransferase (EC 2.7.7.63), encoded by WP_148485150.1.
Subsystem: Lipoic acid metabolism

- Phosphate + D-fructose-6-phosphate => D-Erythrose4-phosphate + H2O + Acetylphosphate in the cytosol. D-fructose-6-phosphate D-erythrose-4-phosphate-lyase (adding phosphate; acetyl-phosphate-forming) (EC 4.1.2.22), encoded by WP_367370204.1.
- Sedoheptulose 1,7-bisphosphate <=> Glycerone-phosphate + D-Erythrose4-phosphate in the cytosol. Sedoheptulose 1,7-bisphosphate D-glyceraldehyde-3-phosphate-lyase (EC 4.1.2.-, 4.1.2.13), encoded by WP_039098241.1.
Subsystem: Carbon fixation in photosynthetic organisms

- D-Glucose [extracellular space] + H+ [extracellular space] <=> D-Glucose [cytosol] + H+ [cytosol]. D-glucose transport in via proton symport, encoded by WP_004270033.1 or WP_085845298.1.
Subsystem: 1,3-propanediol biosynthesis (engineered)

- Pyruvate + H+ + 2-Oxobutyrate => 2-Aceto-2-hydroxybutanoate + CO2 in the cytosol. pyruvate:2-oxobutanoate acetaldehydetransferase (decarboxylating) (EC 2.2.1.6), encoded by WP_367370101.1.
- 2-isopropyl-3-oxosuccinate + H+ => 4MOP + CO2 in the cytosol. 2-Oxo-4-methyl-3-carboxypentanoate decarboxylation, no gene assigned.
Subsystem: Valine, leucine and isoleucine biosynthesis

- 3-phosphoadenylylsulfate + trdrd => Sulfite + Adenosine 3-5-bisphosphate + H+ + trdox in the cytosol. adenosine 3',5'-bisphosphate,sulfite:oxidized-thioredoxin oxidoreductase (3'-phosphoadenosine-5'-phosphosulfate -forming) (EC 1.8.4.8), encoded by WP_004265032.1 or WP_035186853.1 or WP_004270591.1.
Subsystem: Sulfur metabolism

- Farnesylfarnesylgeraniol + 1,4-Dihydroxy-6-naphthoate => CO2 + PPi + 2-Demethylmenaquinol 8 in the cytosol. RXN-10623 (EC 2.5.1.-), no gene assigned.
Subsystem: demethylmenaquinol-8 biosynthesis II

- H2O + CO2 => GTP + Formate + H+ in the cytosol. rxn42885_c0 (EC 1.1.98.6), no gene assigned.
Subsystem: superpathway of purine nucleotides de novo biosynthesis II

- ATP + Acetate <=> ADP + Acetylphosphate in the cytosol. ATP:acetate phosphotransferase (EC 2.7.2.1, 2.7.2.15), encoded by WP_136904081.1 or WP_367369935.1 or WP_039099488.1 or WP_056966609.1.
- Phosphate + Acetyl-CoA <=> CoA + Acetylphosphate in the cytosol. acetyl-CoA:phosphate acetyltransferase (EC 2.3.1.8), encoded by WP_056965866.1.
Subsystem: Taurine and hypotaurine metabolism

- NADH + H+ + Ubiquinone-8 => NAD + Ubiquinol-8 in the cytosol. dihydronicotinamide adenine dinucleotide-coenzyme Q reductase (EC 1.6.5.2, 1.6.5.3, 1.6.5.9), encoded by WP_085844575.1 or WP_367369924.1.
Subsystem: aerobic respiration I (cytochrome c)

- H2O2 + O2 => 2 O2- + 2 H+ in the cytosol. Superoxide:superoxide oxidoreductase (EC 1.15.1.1), encoded by WP_039099431.1.
Subsystem: superoxide radicals degradation

- Glycerol [cytosol] <=> Glycerol [extracellular space]. glycerol transport in/out via diffusion reversible, encoded by WP_367370062.1 or WP_004270345.1 or WP_004270477.1.
Subsystem: glycerol degradation I

- FMN + NADPH + 2 H+ => FMNH2 + NADP in the cytosol. FMNH2:NADP+ oxidoreductase (EC 1.5.1.-, 1.5.1.29, 1.5.1.38), encoded by WP_085845249.1.
Subsystem: Butirosin and neomycin biosynthesis

- Arsenite [cytosol] + H+ [extracellular space] <=> Arsenite [extracellular space] + H+ [cytosol]. arsenite:proton antiport, encoded by WP_035147275.1.
Subsystem: arsenic detoxification (yeast)

- UDP-N-acetylglucosamine + Undecaprenylphosphate <=> Undecaprenyl diphospho N-acetyl-glucosamine + UMP in the cytosol. UDP-N-acetyl-D-glucosamine:undecaprenyl-phosphate N-acetyl-D-glucosamine phosphotransferase (EC 2.7.8.33), encoded by WP_004270225.1.
Subsystem: enterobacterial common antigen biosynthesis

- Decanoate + ATP + ACP => Decanoyl-ACP + PPi + AMP + H+ in the cytosol. acyl-[acyl-carrier-protein] synthetase  (n-C10:0) (EC 6.2.1.20), encoded by WP_004265480.1.
Subsystem: 9-decynoate biosynthesis

- Hg + NADP <=> Hg2+ + NADPH + H+ in the cytosol. Hg:NADP+ oxidoreductase (EC 1.16.1.1), encoded by WP_056946813.1.
Subsystem: phenylmercury acetate degradation

- ATP + Dephospho-CoA => 2'-(5''-triphosphoribosyl)-3'-dephospho-CoA + Adenine in the cytosol. ATP:3'-dephospho-CoA 5-triphosphoribosyltransferase (EC 2.4.2.52, 2.7.8.25), encoded by WP_260154167.1.
Subsystem: citrate lyase activation

- H2O2 + 2-Oxo-6-aminocaproate => 5-Aminopentanoate + H2O + CO2 in the cytosol. RXN-8243, no gene assigned.
Subsystem: L-lysine degradation VII

- ATP + Riboflavin => ADP + FMN + H+ in the cytosol. ATP:riboflavin 5'-phosphotransferase (EC 2.7.1.26), encoded by WP_056966838.1.
- ATP + FMN => PPi + FAD in the cytosol. ATP:FMN adenylyltransferase (EC 2.7.7.2), encoded by WP_056966838.1.
Subsystem: Riboflavin metabolism

- (salicyl)adenylate + NADPH + 3 S-Adenosyl-L-methionine + 8 H+ + Malonyl-CoA + 3 L-Cysteine => Yersiniabactin + 8 H2O + NADP + CoA + AMP + 3 S-Adenosyl-homocysteine in the cytosol. yersiniabactin synthase, no gene assigned.
- 6 NADPH + 3 S-Adenosyl-L-methionine + 3 H+ + Malonyl-CoA + 3 L-Cysteine + (salicyl)adenylate <=> 8 H2O + 6 NADP + CoA + AMP + Yersiniabactin in the cytosol. rxn44229_c0, no gene assigned.
Subsystem: yersiniabactin biosynthesis

- 4-Carboxymuconolactone + H+ => 3-oxoadipate-enol-lactone + CO2 in the cytosol. 4-Carboxymuconolactone carboxy-lyase (EC 4.1.1.44), encoded by WP_148484932.1.
Subsystem: Benzoate degradation

- tRNA(Pro) + ATP + L-Proline => L-Prolyl-tRNA(Pro) + PPi + AMP + 2 H+ in the cytosol. L-Proline:tRNA(Pro) ligase (AMP-forming) (EC 6.1.1.15), encoded by WP_367370037.1.
Subsystem: Aminoacyl-tRNA biosynthesis

- Sirohydrochlorin + Co2+ <=> 2 H+ in the cytosol. rxn41859_c0 (EC 4.99.1.3), no gene assigned.
Subsystem: adenosylcobalamin biosynthesis I (anaerobic)

- (2R,5Z)-4-methyl-5-[2-(phosphonatooxy)ethylidene]-2,5-dihydro-1,3-thiazole-2-carboxylate + 2 H+ + 4-Amino-2-methyl-5-diphosphomethylpyrimidine => CO2 + PPi + Thiamine phosphate in the cytosol. thiamin phosphate synthase (EC 2.5.1.3), encoded by WP_148485016.1.
Subsystem: thiamine diphosphate biosynthesis I (E. coli)

- 8 H+ + 8 Malonyl-CoA + ACP <=> 3,5,7,9,11,13,15-Heptaoxo-hexadecanoyl-[acp] + 8 CoA + 8 CO2 in the cytosol. R09258 (EC 2.3.1.-), no gene assigned.
- Acetyl-CoA + 7 Malonyl-CoA <=> 7 CoA + 7 CO2 + 3,5,7,9,11,13,15-Heptaoxo-hexadecanoyl-[acp] in the cytosol. rxn07125 (EC 2.3.1.-), no gene assigned.
Subsystem: Biosynthesis of type II polyketide backbone

- Inositol 1-phosphate + H2O => L-Inositol + Phosphate in the cytosol. 1D-myo-Inositol 1-phosphate phosphohydrolase (EC 3.1.3.25), encoded by WP_148484644.1.
- Inositol 4-phosphate + H2O => Phosphate + L-Inositol in the cytosol. 1D-myo-Inositol 4-phosphate phosphohydrolase (EC 3.1.3.25), encoded by WP_148484644.1.
Subsystem: Inositol phosphate metabolism

- Carbamate + 2 H+ => CO2 + NH3 in the cytosol. carbamate hydro-lyase (EC 3.5.1.110, 4.2.1.104), no gene assigned.
- 2 H2O + R-CN <=> NH3 + Carboxylic acid in the cytosol. Nitrile aminohydrolase (EC 3.5.5.1, 3.5.5.2, 3.5.5.5), no gene assigned.
Subsystem: Nitrogen metabolism

- H2O + CO2 => Formate + CTP + H+ in the cytosol. rxn43505_c0, no gene assigned.
Subsystem: pyrimidine deoxyribonucleotides de novo biosynthesis II

- Acrylyl-CoA + NADPH <=> NADP + Propionyl-CoA in the cytosol. propanoyl-CoA:NADP+ 2-oxidoreductase (EC 1.3.1.-, 1.3.1.84), encoded by WP_367370019.1.
Subsystem: Carbon fixation pathways in prokaryotes

- Geranylgeranyl diphosphate + Isopentenyldiphosphate => pendp + PPi + H+ in the cytosol. geranylgeranyl-diphosphate:isopentenyl-diphosphate transtransferase (EC 2.5.1.81), encoded by WP_260153964.1 or WP_260153965.1.
Subsystem: ophiobolin F biosynthesis

- 11 NADPH + S-Adenosyl-L-methionine + Acetyl-CoA + 18 H+ + 8 Malonyl-CoA => Dihydromonacolin L + 6 H2O + 11 NADP + 9 CoA + 8 CO2 + S-Adenosyl-homocysteine in the cytosol. acyl-CoA:malonyl-CoA C-acyltransferase (decarboxylating, oxoacyl- and enoyl-reducing, thioester-hydrolysing) (EC 2.3.1.161), no gene assigned.
Subsystem: lovastatin biosynthesis

- H4PteGlun + 2 H2O <=> 2 L-Glutamate + Tetrahydrofolate in the cytosol. Folatepolyglutamate(n) (EC 3.4.19.9), no gene assigned.
Subsystem: glutamate removal from folates

- ADP [cytosol] + Phosphate [cytosol] + 4 H+ [extracellular space] <=> H2O [cytosol] + ATP [cytosol] + 3 H+ [cytosol]. F(1)-ATPase (EC 3.6.3.14, 7.1.2.2), encoded by WP_004269983.1 or WP_004270012.1 or (WP_004265392.1 and WP_056965849.1 and WP_004270029.1 and WP_056965851.1 and WP_004270009.1).
Subsystem: ATP biosynthesis

- H2O + Isochorismate => 2,3-Dihydroxy-2,3-dihydrobenzoate + Pyruvate in the cytosol. Isochorismate pyruvate-hydrolase (EC 3.3.2.1), encoded by WP_251931535.1.
Subsystem: Biosynthesis of siderophore group nonribosomal peptides

- NADP + D-glucose-6-phosphate <=> NADPH + H+ + 6-phospho-D-glucono-1-5-lactone in the cytosol. D-glucose-6-phosphate:NADP+ 1-oxidoreductase (EC 1.1.1.363, 1.1.1.49), encoded by WP_367370195.1.
Subsystem: pentose phosphate pathway (oxidative branch) I

- S-Dihydroorotate + 2-Demethylmenaquinone 8 <=> Orotate + 2-Demethylmenaquinol 8 in the cytosol. (S)-dihydroorotate:quinone oxidoreductase (EC 1.3.5.2), no gene assigned.
Subsystem: superpathway of histidine, purine, and pyrimidine biosynthesis

- ADP + 4.67 H+ => ATP in the cytosol. ATP Synthase (EC 2.7.4.1), no gene assigned.
Subsystem: polyphosphate metabolism

- HMA + UDP-N-acetylglucosamine + H+ => UDP-3-O-(beta-hydroxymyristoyl)-N-acetylglucosamine + ACP in the cytosol. (R)-3-Hydroxytetradecanoly-[acyl-carrier-protein]:UDP-N-acetyl-glucosamine 3-O-(3-hydroxytetradecanoyl)transferase (EC 2.3.1.129), encoded by WP_004265480.1.
Subsystem: Lipopolysaccharide biosynthesis

- CMP => CDPglycerol in the cytosol. CDPglycerol:poly(glycerophosphate) glycerophosphotransferase (EC 2.7.8.12), no gene assigned.
Subsystem: poly(glycerol phosphate) wall teichoic acid biosynthesis

- NAD + CoA + Pyruvate => NADH + CO2 + Acetyl-CoA in the cytosol. pyruvate:NAD+ 2-oxidoreductase (CoA-acetylating) (EC 1.2.1.-, 1.2.1.M10, 1.2.4.1), encoded by WP_039099203.1 or WP_004270755.1 or WP_148484646.1 or WP_223315705.1.
Subsystem: pyruvate fermentation to acetate and lactate I

- 2 Acetyl-CoA <=> Acetoacetyl-CoA + CoA in the cytosol. Acetyl-CoA:acetyl-CoA C-acetyltransferase (EC 2.3.1.9), encoded by WP_004270998.1 or WP_004270998.1.
Subsystem: Fatty Acid Degradation

- UDP-N-acetyl-D-mannosamine + Undecaprenyl diphospho N-acetyl-glucosamine <=> UDP + N-Acetyl-beta-D-mannosaminyl-1,4-N-acetyl-D- glucosaminyldiphosphoundecaprenol in the cytosol. UDP-N-acetyl-D-mannosamine:N-acetyl-beta-D-glucosaminyldiphosphoundecaprenol beta-1,4-N-acetylmannosaminyltransferase (EC 2.4.1.187), encoded by WP_367369974.1.
Subsystem: poly(ribitol phosphate) wall teichoic acid biosynthesis I (B. subtilis)

- NAD + CoA + Propanal <=> NADH + H+ + Propionyl-CoA in the cytosol. propanal:NAD+ oxidoreductase (CoA-acylating) (EC 1.2.1.-, 1.2.1.87), encoded by WP_367369886.1.
Subsystem: Xylene degradation

- Acetyl-CoA + Propionyl-CoA <=> 2-Methylacetoacetyl-CoA + CoA in the cytosol. acetyl-CoA:propanoyl-CoA 2-C-acetyltransferase (EC 2.3.1.16, 2.3.1.9), encoded by WP_004270998.1.
Subsystem: Valine, leucine and isoleucine degradation

- NAD + Glycine + H4PteGlun <=> NADH + CO2 + NH3 in the cytosol. rxn43154_c0, no gene assigned.
Subsystem: N10-formyl-tetrahydrofolate biosynthesis

- L-Glutamate => L-Glutamine + Chorismate in the cytosol. rxn47399_c0 (EC 2.6.1.85), no gene assigned.
Subsystem: superpathway of chorismate metabolism

- 2 a nascent peptidoglycan dimer (E. faecium, tetrapeptide) <=> a peptidoglycan tetramer with L,D cross-links (L-lys-D-Asn-L-Lys) + D-Alanine in the cytosol. rxn47036_c0, no gene assigned.
- 3 H2O + 2 a nascent peptidoglycan dimer (E. faecium, tetrapeptide) => 4 D-Alanine + Bactoprenyl diphosphate + a peptidoglycan tetramer with L,D cross-links (L-lys-D-Asn-L-Lys) in the cytosol. RXN-11349 (EC 3.4.16.-), no gene assigned.
Subsystem: peptidoglycan biosynthesis V (beta-lactam resistance)

- NAD + 6-Phospho-D-gluconate => NADH + CO2 + D-Ribulose5-phosphate in the cytosol. rxn11040 (EC 1.1.1.343, 1.1.1.44), encoded by WP_056966059.1 or WP_039098326.1.
Subsystem: heterolactic fermentation

- Isopentenyldiphosphate + Farnesyldiphosphate => trans,trans,cis-Geranylgeranyl diphosphate + PPi + H+ in the cytosol. Farnesyl diphosphate:Isopentenyl diphosphate farnesyl cistransferase (EC 2.5.1.-), encoded by WP_004265407.1.
Subsystem: rubber biosynthesis

- H2O + Acetyl-CoA + Acetoacetyl-CoA => CoA + H+ + HMG-CoA in the cytosol. acetyl-CoA:acetoacetyl-CoA C-acetyltransferase (thioester-hydrolysing, carboxymethyl-forming) (EC 2.3.3.10, 4.1.3.5), encoded by WP_367370002.1.
Subsystem: Synthesis and degradation of ketone bodies

- NAD + CoA + Acetaldehyde <=> NADH + Acetyl-CoA + H+ in the cytosol. acetaldehyde:NAD+ oxidoreductase (CoA-acetylating) (EC 1.2.1.10), encoded by WP_223316166.1 or WP_260153872.1 or WP_367370168.1 or WP_260153872.1.
Subsystem: Phenylalanine metabolism